One subsystem of SRR9274951.asm1 (Gibbons-Lab/2021_microbiome_course_data), a genome-scale metabolic model of an organism or community that the file does not name: 5 reactions and 3 genes.
The model file names no subsystems; reactions are grouped by the subsystem or pathway that their identifiers have in BiGG, VMH, KEGG or MetaCyc, so a group may be only a fragment of its pathway.

1. D-arabinitol transport in via proton symporter
   D-Arabitol [extracellular space] + H+ [extracellular space] => D-Arabitol [cytosol] + H+ [cytosol]
   Genes: k141_9_72
   MetaNetX MNXR95189

2. D-arabitol dehydrogenase, EC 1.1.1.11
   D-Arabitol + NAD+ <=> H+ + NADH + D-Xylulose  (cytosol)
   Rhea 17921, 17922; KEGG R05604; MetaNetX MNXR95188

3. Arabinose reductase, EC 1.1.1.2, 1.1.1.21
   L-Arabinose + H+ + NADPH => L Arabinitol + NADP+  (cytosol)
   Genes: k141_17_236 or k141_30_154
   MetaNetX MNXR95911

4. Ribitol transport in via proton symporter
   H+ [extracellular space] + Ribitol [extracellular space] => H+ [cytosol] + Ribitol [cytosol]
   Genes: k141_9_72
   MetaNetX MNXR104121

5. Ribitol dehydrogenase, EC 1.1.1.56
   NAD+ + Ribitol <=> H+ + NADH + D-Ribulose  (cytosol)
   Rhea 20053, 20054; KEGG R01895; MetaNetX MNXR103437

Subsystem: Pentose and glucuronate interconversions